One subsystem of iHsaEC21_clean (MSBIDynamics/HMPV-Host-VBOF), a genome-scale metabolic model of an organism or community that the file does not name: 22 reactions and 26 genes.
The model file names no subsystems; reactions are grouped by the subsystem or pathway that their identifiers have in BiGG, VMH, KEGG or MetaCyc, so a group may be only a fragment of its pathway.

1. DIMETHYLGLYCINE-DEHYDROGENASE-RXN, EC 1.5.8.4
   N,N-dimethylglycine + an oxidized electron-transfer flavoprotein + a tetrahydrofolate + H+ ⇌ a reduced electron-transfer flavoprotein + a 5,10-methylenetetrahydrofolate + sarcosine  (CCO-CYTOSOL)
   Genes: DMGDH

2. SARCOSINE-DEHYDROGENASE-RXN, EC 1.5.8.3
   an oxidized electron-transfer flavoprotein + sarcosine + H2O + H+ ⇌ a reduced electron-transfer flavoprotein + formaldehyde + glycine  (CCO-CYTOSOL)
   Genes: SARDH

3. GLYCINE-N-METHYLTRANSFERASE-RXN, EC 2.1.1.20
   glycine + S-Adenosyl-L-methionine ⇌ S-adenosyl-L-homocysteine + sarcosine + H+  (CCO-CYTOSOL)
   Genes: GNMT

4. GUANIDINOACETATE-N-METHYLTRANSFERASE-RXN, EC 2.1.1.2
   guanidinoacetate + S-Adenosyl-L-methionine ⇌ S-adenosyl-L-homocysteine + creatine + H+  (CCO-CYTOSOL)
   Genes: GAMT

5. GLYCINE-AMIDINOTRANSFERASE-RXN, EC 2.1.4.1
   glycine + L-Arginine ⇌ guanidinoacetate + L-ornithine  (CCO-CYTOSOL)
   Genes: GATM

6. GCVT-RXN, EC 2.1.2.10
   a [glycine-cleavage complex H protein] N6-aminomethyldihydrolipoyl-L-lysine + a tetrahydrofolate ⇌ a [glycine-cleavage complex H protein] N6-dihydrolipoyl-L-lysine + a 5,10-methylenetetrahydrofolate + Ammonium  (CCO-MIT-LUM)
   Genes: GLDC or T or AMT

7. GLYOHMETRANS-RXN, EC 2.1.2.1
   L-serine + a tetrahydrofolate ⇌ H2O + glycine + a 5,10-methylenetetrahydrofolate  (CCO-MIT-LUM)
   Genes: SHMT1 or SHMT2

8. AKBLIG-RXN, EC 2.3.1.29
   glycine + Acetyl-CoA ⇌ L-2-amino-3-oxobutanoate + CoA  (CCO-MIT-LUM)
   Genes: GCAT

9. 5-AMINOLEVULINIC-ACID-SYNTHASE-RXN, EC 2.3.1.37
   H+ + glycine + Succinyl-CoA ⇌ CO2 + CoA + 5-aminolevulinate  (CCO-MIT-LUM)
   Genes: ALAS2 or ALAS1

10. AMACETOXID-RXN, EC 1.4.3.21
   aminoacetone + oxygen + H2O ⇌ hydrogen peroxide + methylglyoxal + Ammonium  (CCO-CYTOSOL)
   Genes: AOC3 or AOC2

11. Aldose reductase, EC 1.2.1.19, 1.2.1.49, 1.2.1.23
   H2O + methylglyoxal + NADP+ → NADPH + 2 H+ + Pyruvate  (CCO-CYTOSOL)
   Genes: AKR1B1

12. CHD-RXN, EC 1.1.99.1
   an oxidized unknown electron carrier + Choline ⇌ betaine aldehyde + a reduced unknown electron carrier  (CCO-CYTOSOL)
   Genes: CHDH

13. BADH-RXN, EC 1.2.1.8
   H2O + betaine aldehyde + NAD+ ⇌ 2 H+ + glycine betaine + NADH  (CCO-MIT-LUM)
   Genes: ALDH7A1

14. GCVP-RXN, EC 1.4.4.2
   Glycine + H+ + Lipoylprotein ⇌ S Aminomethyldihydrolipoylprotein + CO2  (CCO-MIT-LUM)
   Genes: GLDC or OCA2 or GLDC

15. PSERPHOSPHA-RXN, EC 3.1.3.3
   L(or D)-O-phosphoserine + H2O + H+ ⇌ serine + Phosphate  (CCO-CYTOSOL)
   Genes: PSPH

16. CYSTATHIONINE-BETA-SYNTHASE-RXN, EC 4.2.1.22
   L-homocysteine + L-serine ⇌ L-cystathionine + H2O  (CCO-CYTOSOL)
   Genes: CBSL or CBS

17. RXN-15130, EC 4.4.1.1
   L-cystathionine + H2O ⇌ L-cysteine + 2-Oxobutanoate + Ammonium  (CCO-CYTOSOL)
   Genes: CTH

18. 5.1.1.18-RXN
   L-serine ⇌ D-serine  (CCO-CYTOSOL)
   Genes: SRR

19. SARCOX-RXN, EC 1.5.3.1
   H2O + oxygen + sarcosine ⇌ hydrogen peroxide + glycine + formaldehyde  (CCO-PEROX-LUM)
   Genes: PIPOX

20. GLYCERATE-DEHYDROGENASE-RXN, EC 1.1.1.29
   (R)-glycerate + NAD+ ⇌ hydroxypyruvate + H+ + NADH  (CCO-CYTOSOL)
   Genes: GRHPR

21. RXN0-300, EC 1.1.1.-
   H+ + NADPH + hydroxypyruvate ⇌ NADP+ + (R)-glycerate  (CCO-CYTOSOL)
   Genes: GRHPR

22. HYDROXYPYRUVATE-REDUCTASE-RXN, EC 1.1.1.81
   (R)-glycerate + NAD(P)+ ⇌ NAD(P)H + hydroxypyruvate + H+  (CCO-CYTOSOL)
   Genes: GRHPR

Subsystem: Glycine, serine and threonine metabolism